Transport, extracellular in Streptococcus pneumoniae 670 6B
Subsystem of AGORA2 Streptococcus pneumoniae 670 6B, a genome-scale metabolic model of Streptococcus pneumoniae 670 6B, version 2.01. It holds 145 reactions and 119 genes.

reaction | equation | compartment | EC | gene rule | PMID
4ABZt2: 4-aminobenzoic acid transport via proton symport | 4-Aminobenzoate [extracellular space] + proton [extracellular space] -> 4-Aminobenzoate [cytosol] + proton [cytosol] | several | - | - | -
ACALDt: Acetaldehyde Reversible Transport | Acetaldehyde [extracellular space] <-> Acetaldehyde [cytosol] | several | - | - | -
ACGAMt2: N-acetylglucosamine transport via proton symport irreversible | N-acetyl-D-glucosamine [extracellular space] + proton [extracellular space] -> N-acetyl-D-glucosamine [cytosol] + proton [cytosol] | several | - | - | -
ACGApts: N-Acetyl-D-glucosamine transport via PEP:Pyr PTS | N-acetyl-D-glucosamine [extracellular space] + Phosphoenolpyruvate [cytosol] -> N-acetyl-D-glucosamine 6-phosphate(2-) [cytosol] + Pyruvate [cytosol] | several | 2.7.1.69 | SP670_RS08780 and SP670_RS08780 and unknown gene and SP670_RS05415 | -
ACNAMabc: N-acetylneuraminic acid uptake via ABC transporter | N-acetylneuraminate [extracellular space] + ATP [cytosol] + Water [cytosol] -> N-acetylneuraminate [cytosol] + ADP [cytosol] + proton [cytosol] + hydrogenphosphate [cytosol] | several | - | - | -
ACtr: acetate transporter | Acetate [extracellular space] <-> Acetate [cytosol] | several | - | - | -
ADEt2: adenine transport in via proton symport | Adenine [extracellular space] + proton [extracellular space] -> Adenine [cytosol] + proton [cytosol] | several | - | - | -
ALAASPabc: L-alanyl-L-aspartate transport via ABC system | L-alanyl-L-aspartate [extracellular space] + ATP [cytosol] + Water [cytosol] -> ADP [cytosol] + L-alanyl-L-aspartate [cytosol] + proton [cytosol] + hydrogenphosphate [cytosol] | several | - | SP670_RS09780 or SP670_RS09790 or SP670_RS09785 or (SP670_RS02185 or SP670_RS07280 or SP670_RS09800 or SP670_RS07980 or SP670_RS12365) | -
ALAGLNabc: L-alanyl-L-glutamine transport via ABC system | L-alanyl-L-glutamine [extracellular space] + ATP [cytosol] + Water [cytosol] -> ADP [cytosol] + L-alanyl-L-glutamine [cytosol] + proton [cytosol] + hydrogenphosphate [cytosol] | several | - | SP670_RS09780 or SP670_RS09790 or SP670_RS09785 or (SP670_RS12365 or SP670_RS07980 or SP670_RS02185 or SP670_RS07280 or SP670_RS09800) | -
ALAGLUabc: L-alanyl-L-glutamate transport via ABC system | L-alanyl-L-glutamate [extracellular space] + ATP [cytosol] + Water [cytosol] -> ADP [cytosol] + L-alanyl-L-glutamate [cytosol] + proton [cytosol] + hydrogenphosphate [cytosol] | several | - | SP670_RS09780 or SP670_RS09790 or SP670_RS09785 or (SP670_RS07980 or SP670_RS12365 or SP670_RS07280 or SP670_RS02185 or SP670_RS09800) | -
ALAGLYabc: L-alanylglycine transport via ABC system | L-alanylglycine [extracellular space] + ATP [cytosol] + Water [cytosol] -> ADP [cytosol] + L-alanylglycine [cytosol] + proton [cytosol] + hydrogenphosphate [cytosol] | several | - | SP670_RS09780 or SP670_RS09790 or SP670_RS09785 or (SP670_RS07280 or SP670_RS02185 or SP670_RS09800 or SP670_RS12365 or SP670_RS07980) | -
ALAHISabc: L-alanyl-L-histidine transport via ABC system | L-alanyl-L-histidine [extracellular space] + ATP [cytosol] + Water [cytosol] -> ADP [cytosol] + L-alanyl-L-histidine [cytosol] + proton [cytosol] + hydrogenphosphate [cytosol] | several | - | SP670_RS09780 or SP670_RS09790 or SP670_RS09785 or (SP670_RS09800 or SP670_RS02185 or SP670_RS07280 or SP670_RS07980 or SP670_RS12365) | -
ALALEUabc: L-alanyl-L-leucine transport via ABC system | L-alanyl-L-leucine [extracellular space] + ATP [cytosol] + Water [cytosol] -> ADP [cytosol] + L-alanyl-L-leucine [cytosol] + proton [cytosol] + hydrogenphosphate [cytosol] | several | - | SP670_RS09780 or SP670_RS09790 or SP670_RS09785 or (SP670_RS07980 or SP670_RS12365 or SP670_RS07280 or SP670_RS02185 or SP670_RS09800) | -
ALATHRabc: L-alanyl-L-threonine transport via ABC system | L-alanyl-L-threonine [extracellular space] + ATP [cytosol] + Water [cytosol] -> ADP [cytosol] + L-alanyl-L-threonine [cytosol] + proton [cytosol] + hydrogenphosphate [cytosol] | several | - | SP670_RS09780 or SP670_RS09790 or SP670_RS09785 or (SP670_RS12365 or SP670_RS07980 or SP670_RS09800 or SP670_RS02185 or SP670_RS07280) | -
ALAt2r: L-Alanine Reversible Transport via Proton Symport | L-alanine [extracellular space] + proton [extracellular space] <-> L-alanine [cytosol] + proton [cytosol] | several | - | - | -
ARBTpts: arbutin transport via PEP:Pyr PTS | Arbutin [extracellular space] + Phosphoenolpyruvate [cytosol] -> Arbutin 6-phosphate [cytosol] + Pyruvate [cytosol] | several | - | SP670_RS03205 and SP670_RS03205 and unknown gene and SP670_RS05415 and SP670_RS03205 | -
ARBabc: L-arabinose transport via ABC system | L-arabinose [extracellular space] + ATP [cytosol] + Water [cytosol] -> ADP [cytosol] + L-arabinose [cytosol] + proton [cytosol] + hydrogenphosphate [cytosol] | several | 3.6.3.17 | ((SP670_RS09320 or SP670_RS09820 or SP670_RS11730) and (SP670_RS00810 or SP670_RS09825) and SP670_RS09830) or SP670_RS08250 | -
ARGabc: L-arginine transport via ABC system | L-arginine [extracellular space] + ATP [cytosol] + Water [cytosol] -> ADP [cytosol] + L-arginine [cytosol] + proton [cytosol] + hydrogenphosphate [cytosol] | several | 3.6.3.21 | 189423.5.568_30.peg | -
r1667: Y+Lat2 Utilized Transport | L-arginine [extracellular space] + Ornithine [cytosol] <-> L-arginine [cytosol] + Ornithine [extracellular space] | several | - | 189423.5.2428.peg | -
ARGt2: L arginine transport in via proton symport | L-arginine [extracellular space] + proton [extracellular space] -> L-arginine [cytosol] + proton [cytosol] | several | - | - | -
ASNt2r: L-asparagine reversible transport via proton symport | L-asparagine [extracellular space] + proton [extracellular space] <-> L-asparagine [cytosol] + proton [cytosol] | several | - | - | -
ASPt2r: L-aspartate reversible transport via proton symport | L-aspartate [extracellular space] + proton [extracellular space] <-> L-aspartate [cytosol] + proton [cytosol] | several | - | - | -
BTNabc: Biotin transport via ABC system | ATP [cytosol] + Biotin [extracellular space] + Water [cytosol] -> ADP [cytosol] + Biotin [cytosol] + proton [cytosol] + hydrogenphosphate [cytosol] | several | - | 189423.5.1629_16.peg | -
CAt4i: Calcium transport via proton antiport, irreversible | calcium(2+) [extracellular space] + proton [cytosol] -> calcium(2+) [cytosol] + proton [extracellular space] | several | - | - | -
CD2abc1: cadmium transport out via ABC system | ATP [cytosol] + Cadmium [cytosol] + Water [cytosol] -> ADP [cytosol] + Cadmium [extracellular space] + proton [cytosol] + hydrogenphosphate [cytosol] | several | 3.6.3.3, 3.6.3.46 | SP670_RS11400 or SP670_RS03880 | -
CD2t6r: cadmium transport out via antiport, reversible | Cadmium [cytosol] + proton [extracellular space] + potassium [extracellular space] <-> Cadmium [extracellular space] + proton [cytosol] + potassium [cytosol] | several | - | SP670_RS09620 | -
Kt1r: potassium transport via uniport reversible (facilitated diffusion) | potassium [extracellular space] <-> potassium [cytosol] | several | - | - | -
Kt3: potassium proton antiporter irreversible | proton [extracellular space] + potassium [cytosol] -> proton [cytosol] + potassium [extracellular space] | several | - | (SP670_RS00755 or SP670_RS02775) or (SP670_RS00760 or SP670_RS02780) | -
ZN2t4: Zinc transport out via antiport | proton [extracellular space] + potassium [extracellular space] + Zinc [cytosol] <-> proton [cytosol] + potassium [cytosol] + Zinc [extracellular space] | several | - | SP670_RS09620 | -
ZNabc: zinc transport via ABC system | ATP [cytosol] + Water [cytosol] + Zinc [extracellular space] -> ADP [cytosol] + proton [cytosol] + hydrogenphosphate [cytosol] + Zinc [cytosol] | several | 3.6.3.5 | SP670_RS11760 and unknown gene and SP670_RS11765 | -
CELBpts: cellobiose transport via PEPPyr PTS | cellobiose [extracellular space] + Phosphoenolpyruvate [cytosol] -> 6-Phospho-beta-D-glucosyl-(1,4)-D-glucose [cytosol] + Pyruvate [cytosol] | several | - | ((SP670_RS10655 or SP670_RS01895 or SP670_RS01615) and (SP670_RS02750 or SP670_RS10645 or SP670_RS01905 or SP670_RS01625)) or (SP670_RS01885 or SP670_RS01620 or SP670_RS10650) | -
CGLYabc: L-cysteinylglycine transport via ABC system | ATP [cytosol] + L-cysteinylglycine [extracellular space] + Water [cytosol] -> ADP [cytosol] + L-cysteinylglycine [cytosol] + proton [cytosol] + hydrogenphosphate [cytosol] | several | - | SP670_RS09780 or SP670_RS09790 or SP670_RS09785 or (SP670_RS07980 or SP670_RS12365 or SP670_RS09800 or SP670_RS02185 or SP670_RS07280) | -
CO2t: CO2 Transporter via Diffusion | Carbon dioxide [extracellular space] <-> Carbon dioxide [cytosol] | several | - | - | -
COBALTt5: cobalt transport in/out via permease (no H+) | Co2+ [cytosol] <-> Co2+ [extracellular space] | several | - | SP670_RS09165 or SP670_RS01310 | -
CYSabc: L-cysteine transport via ABC system | ATP [cytosol] + L-cysteine [extracellular space] + Water [cytosol] -> ADP [cytosol] + L-cysteine [cytosol] + proton [cytosol] + hydrogenphosphate [cytosol] | several | 3.6.3.21 | 189423.5.252_19.peg or 189423.5.725_19.peg or 189423.5.885_20.peg | -
DAPabc: M-diaminopimelic acid ABC transport | meso-2,6-Diaminoheptanedioate [extracellular space] + ATP [cytosol] + Water [cytosol] -> meso-2,6-Diaminoheptanedioate [cytosol] + ADP [cytosol] + proton [cytosol] + hydrogenphosphate [cytosol] | several | - | - | -
DFDCYTDabc: Gemcitabine (2,2-difluorodeoxycytidine) Purine nucleoside ABC transporter | ATP [cytosol] + Gemcitabine [extracellular space] + Water [cytosol] -> ADP [cytosol] + Gemcitabine [cytosol] + proton [cytosol] + hydrogenphosphate [cytosol] | several | - | 189423.5.1559_25.peg or 189423.5.1560_24.peg or 189423.5.1561_23.peg or 189423.5.1562_22.peg | -
DFDURIte: 2,2-Difluorodeoxyuridine export | 2,2-Difluorodeoxyuridine [cytosol] -> 2,2-Difluorodeoxyuridine [extracellular space] | several | - | 189423.5.1559_25.peg or 189423.5.1560_24.peg or 189423.5.1561_23.peg or 189423.5.1562_22.peg | -
ETOHt2r: ethanol reversible transport via proton symport | Ethanol [extracellular space] + proton [extracellular space] <-> Ethanol [cytosol] + proton [cytosol] | several | - | - | -
FE2abc: iron (II) transport via ABC system | ATP [cytosol] + Fe2+ [extracellular space] + Water [cytosol] -> ADP [cytosol] + Fe2+ [cytosol] + proton [cytosol] + hydrogenphosphate [cytosol] | several | - | - | -
FE3abc: iron (III) transport via ABC system | ATP [cytosol] + Fe3+ [extracellular space] + Water [cytosol] -> ADP [cytosol] + Fe3+ [cytosol] + proton [cytosol] + hydrogenphosphate [cytosol] | several | 3.6.3.30 | - | -
FOLABCCte: Folate Transport by ABCa11 | ATP [cytosol] + Folate [cytosol] + Water [cytosol] -> ADP [cytosol] + Folate [extracellular space] + proton [cytosol] + hydrogenphosphate [cytosol] | several | - | 189423.5.2500_27.peg | -
FORt: formate transport via diffusion | Formate [extracellular space] <-> Formate [cytosol] | several | - | - | -
FRUpts: D-fructose transport via PEP:Pyr PTS | D-Fructose [extracellular space] + Phosphoenolpyruvate [cytosol] -> D-Fructose 1-phosphate [cytosol] + Pyruvate [cytosol] | several | - | (SP670_RS07160 or SP670_RS08435) and SP670_RS05415 and unknown gene and (SP670_RS08435 or SP670_RS07160) and (SP670_RS07160 or SP670_RS08435) | -
FRUt1r: Transport of D-Fructose via Uniport | D-Fructose [extracellular space] <-> D-Fructose [cytosol] | several | - | - | -
GALTpts: Galactitol transport via PEP:Pyr PTS | galactitol [extracellular space] + Phosphoenolpyruvate [cytosol] -> Galactitol 1-phosphate [cytosol] + Pyruvate [cytosol] | several | - | SP670_RS05415 and unknown genes | -
GALabc: D-galactose transport via ABC system | ATP [cytosol] + D-Galactose [extracellular space] + Water [cytosol] -> ADP [cytosol] + D-Galactose [cytosol] + proton [cytosol] + hydrogenphosphate [cytosol] | several | 3.6.3.17 | - | -
GAMpts: D-glucosamine transport via PEP:Pyr PTS | D-Glucosamine [extracellular space] + Phosphoenolpyruvate [cytosol] -> D-Glucosamine 6-phosphate [cytosol] + Pyruvate [cytosol] | several | - | unknown gene and SP670_RS05415 | -
GCALDt: Glycoaldehydye reversible transport | glycolaldehyde [extracellular space] <-> glycolaldehyde [cytosol] | several | - | - | -
GLCURt2r: glucuronate transport in via proton symport | D-glucuronate [extracellular space] + proton [extracellular space] <-> D-glucuronate [cytosol] + proton [cytosol] | several | - | - | -
GLCabc: D-glucose transport via ABC system | ATP [cytosol] + D-glucose [extracellular space] + Water [cytosol] -> ADP [cytosol] + D-glucose [cytosol] + proton [cytosol] + hydrogenphosphate [cytosol] | several | 3.6.3.17 | (SP670_RS09830 and (SP670_RS00810 or SP670_RS09825) and (SP670_RS09320 or SP670_RS11730 or SP670_RS09820)) or SP670_RS08250 | -
GLCpts: D-glucose transport via PEP:Pyr PTS | D-glucose [extracellular space] + Phosphoenolpyruvate [cytosol] -> D-Glucose 6-phosphate [cytosol] + Pyruvate [cytosol] | several | - | (SP670_RS05415 and unknown genes or (SP670_RS07760 and SP670_RS07760) | -
GLNabc: L-glutamine transport via ABC system | ATP [cytosol] + L-glutamine [extracellular space] + Water [cytosol] -> ADP [cytosol] + L-glutamine [cytosol] + proton [cytosol] + hydrogenphosphate [cytosol] | several | 3.6.3.21 | 189423.5.1097_24.peg | -
GLUt2r: L-glutamate transport via proton symport, reversible | L-glutamate [extracellular space] + proton [extracellular space] <-> L-glutamate [cytosol] + proton [cytosol] | several | - | - | -
GLYASNabc: Glycyl-L-asparagine transport via ABC system | ATP [cytosol] + Glycyl-L-asparagine [extracellular space] + Water [cytosol] -> ADP [cytosol] + Glycyl-L-asparagine [cytosol] + proton [cytosol] + hydrogenphosphate [cytosol] | several | - | SP670_RS09780 or SP670_RS09790 or SP670_RS09785 or (SP670_RS09800 or SP670_RS07280 or SP670_RS02185 or SP670_RS12365 or SP670_RS07980) | -
GLYASPabc: Glycyl-L-aspartate transport via ABC system | ATP [cytosol] + Glycyl-L-aspartate [extracellular space] + Water [cytosol] -> ADP [cytosol] + Glycyl-L-aspartate [cytosol] + proton [cytosol] + hydrogenphosphate [cytosol] | several | - | SP670_RS09780 or SP670_RS09790 or SP670_RS09785 or (SP670_RS12365 or SP670_RS07980 or SP670_RS09800 or SP670_RS02185 or SP670_RS07280) | -
GLYBabc: Glycine betaine transport via ABC system | ATP [cytosol] + glycine betaine [extracellular space] + Water [cytosol] -> ADP [cytosol] + glycine betaine [cytosol] + proton [cytosol] + hydrogenphosphate [cytosol] | several | - | SP670_RS09640 or SP670_RS09635 | -
GLYCYSabc: Gly-Cys ABC transporter | ATP [cytosol] + Gly-Cys [extracellular space] + Water [cytosol] -> ADP [cytosol] + Gly-Cys [cytosol] + proton [cytosol] + hydrogenphosphate [cytosol] | several | - | SP670_RS09780 or SP670_RS09790 or SP670_RS09785 or (SP670_RS07980 or SP670_RS12365 or SP670_RS09800 or SP670_RS02185 or SP670_RS07280) | -
GLYCt: Glycerol Transport via Channel | Glycerol [cytosol] <-> Glycerol [extracellular space] | several | - | SP670_RS11825 | -
GLYGLNabc: Glycyl-L-glutamine transport via ABC system | ATP [cytosol] + Glycyl-L-glutamine [extracellular space] + Water [cytosol] -> ADP [cytosol] + Glycyl-L-glutamine [cytosol] + proton [cytosol] + hydrogenphosphate [cytosol] | several | - | SP670_RS09780 or SP670_RS09790 or SP670_RS09785 or (SP670_RS07280 or SP670_RS02185 or SP670_RS09800 or SP670_RS12365 or SP670_RS07980) | -
GLYGLUabc: Glycyl-L-glutamate transport via ABC system | ATP [cytosol] + Glycyl-L-glutamate [extracellular space] + Water [cytosol] -> ADP [cytosol] + Glycyl-L-glutamate [cytosol] + proton [cytosol] + hydrogenphosphate [cytosol] | several | - | SP670_RS09780 or SP670_RS09790 or SP670_RS09785 or (SP670_RS07980 or SP670_RS12365 or SP670_RS09800 or SP670_RS02185 or SP670_RS07280) | -
GLYLEUPEPT1tc: Transport of Glycylleucine by the Apical Pept1 Amino Acid Transporters | Glycylleucine [extracellular space] + proton [extracellular space] -> Glycylleucine [cytosol] + proton [cytosol] | several | - | SP670_RS09780 or SP670_RS09790 or SP670_RS09785 or (SP670_RS09800 or SP670_RS02185 or SP670_RS07280 or SP670_RS12365 or SP670_RS07980) | -
GLYMETabc: Glycyl-L-methionine transport via ABC system | ATP [cytosol] + Glycyl-L-methionine [extracellular space] + Water [cytosol] -> ADP [cytosol] + Glycyl-L-methionine [cytosol] + proton [cytosol] + hydrogenphosphate [cytosol] | several | - | SP670_RS09780 or SP670_RS09790 or SP670_RS09785 or (SP670_RS07980 or SP670_RS12365 or SP670_RS09800 or SP670_RS02185 or SP670_RS07280) | -
GLYPHEabc: Glycyl-L-phenylalanine transport via ABC system | ATP [cytosol] + Glycylphenylalanine [extracellular space] + Water [cytosol] -> ADP [cytosol] + Glycylphenylalanine [cytosol] + proton [cytosol] + hydrogenphosphate [cytosol] | several | - | SP670_RS09780 or SP670_RS09790 or SP670_RS09785 or (SP670_RS09800 or SP670_RS07280 or SP670_RS02185 or SP670_RS07980 or SP670_RS12365) | -
GLYPROabc: Glycyl-L-proline transport via ABC system | ATP [cytosol] + Glycylproline [extracellular space] + Water [cytosol] -> ADP [cytosol] + Glycylproline [cytosol] + proton [cytosol] + hydrogenphosphate [cytosol] | several | - | SP670_RS09780 or SP670_RS09790 or SP670_RS09785 or (SP670_RS07980 or SP670_RS12365 or SP670_RS02185 or SP670_RS07280 or SP670_RS09800) | -
GLYTYRabc: Glycyl-L-tyrosine transport via ABC system | ATP [cytosol] + Glycyl-L-tyrosine [extracellular space] + Water [cytosol] -> ADP [cytosol] + Glycyl-L-tyrosine [cytosol] + proton [cytosol] + hydrogenphosphate [cytosol] | several | - | SP670_RS09780 or SP670_RS09790 or SP670_RS09785 or (SP670_RS09800 or SP670_RS07280 or SP670_RS02185 or SP670_RS12365 or SP670_RS07980) | -
H2Ot: H2O Transport via Diffusion | Water [extracellular space] <-> Water [cytosol] | several | - | - | -
H2St: h2s transport (diffusion) | Hydrogen sulfide [extracellular space] <-> Hydrogen sulfide [cytosol] | several | - | - | -
HEMEti: Heme transport via ABC system | ATP [cytosol] + Water [cytosol] + Protoheme [extracellular space] -> ADP [cytosol] + proton [cytosol] + Protoheme [cytosol] + hydrogenphosphate [cytosol] | several | 3.6.3.41 | - | -
HG2abc: Mercury (Hg+2) ABC transporter | ATP [cytosol] + Water [cytosol] + Hg2+ [cytosol] -> ADP [cytosol] + proton [cytosol] + Hg2+ [extracellular space] + hydrogenphosphate [cytosol] | several | - | SP670_RS11400 or SP670_RS03880 | -
HISt2r: L-histidine reversible transport via proton symport | proton [extracellular space] + L-histidine [extracellular space] <-> proton [cytosol] + L-histidine [cytosol] | several | - | - | -
HMPyrABC: Hydroxymethylpyrimidine transport via ABC | 4-Amino-5-hydroxymethyl-2-methylpyrimidine [extracellular space] + ATP [cytosol] + Water [cytosol] -> 4-Amino-5-hydroxymethyl-2-methylpyrimidine [cytosol] + ADP [cytosol] + proton [cytosol] + hydrogenphosphate [cytosol] | several | - | 189423.5.818_26.peg or 189423.5.819_29.peg | -
ILEabc: L-isoleucine transport via ABC system | ATP [cytosol] + Water [cytosol] + L-isoleucine [extracellular space] -> ADP [cytosol] + proton [cytosol] + L-isoleucine [cytosol] + hydrogenphosphate [cytosol] | several | - | 189423.5.1659_24.peg or 189423.5.1660_25.peg or 189423.5.1661_26.peg or 189423.5.1662_23.peg or 189423.5.1664_22.peg | -
ILEtec: Transport of L-Isoleucine  via Diffusion | L-isoleucine [extracellular space] <-> L-isoleucine [cytosol] | several | - | 189423.5.250_29.peg | -
ILEt2: L isoleucine transport in via proton symport | proton [extracellular space] + L-isoleucine [extracellular space] -> proton [cytosol] + L-isoleucine [cytosol] | several | - | SP670_RS03415 | -
ILEt4: Transport of L-Isoleucine  via Sodium Symport | L-isoleucine [extracellular space] + Sodium [extracellular space] -> L-isoleucine [cytosol] + Sodium [cytosol] | several | - | 189423.5.733_27.peg | -
INULINabc: Inulin import through ABC transport system | ATP [cytosol] + Water [cytosol] + Chicory inulin [extracellular space] -> ADP [cytosol] + proton [cytosol] + Chicory inulin [cytosol] + hydrogenphosphate [cytosol] | several | - | - | -
LACpts: Lactose transport via PEP:Pyr PTS | Lactose [extracellular space] + Phosphoenolpyruvate [cytosol] -> Lactose 6-phosphate [cytosol] + Pyruvate [cytosol] | several | 2.8.3.1 | (SP670_RS05380 or SP670_RS02770) or (SP670_RS02760 or SP670_RS05375) or (SP670_RS05380 or SP670_RS02770) | -
LEUabc: L-leucine transport via ABC system | ATP [cytosol] + Water [cytosol] + L-leucine [extracellular space] -> ADP [cytosol] + proton [cytosol] + L-leucine [cytosol] + hydrogenphosphate [cytosol] | several | - | 189423.5.1659_24.peg or 189423.5.1660_25.peg or 189423.5.1661_26.peg or 189423.5.1662_23.peg or 189423.5.1664_22.peg | -
LEUt2r: L-leucine reversible transport via proton symport | proton [extracellular space] + L-leucine [extracellular space] <-> proton [cytosol] + L-leucine [cytosol] | several | - | SP670_RS03415 | -
LEUt4: Transport of L-Leucine via Sodium Symport | L-leucine [extracellular space] + Sodium [extracellular space] -> L-leucine [cytosol] + Sodium [cytosol] | several | - | 189423.5.733_27.peg | -
LYSt2r: L-lysine reversible transport via proton symport | proton [extracellular space] + L-lysine [extracellular space] <-> proton [cytosol] + L-lysine [cytosol] | several | - | 189423.5.567_23.peg | -
L_LACt2r: L-Lactate Reversible Transport via Proton Symport | proton [extracellular space] + L-lactate [extracellular space] <-> proton [cytosol] + L-lactate [cytosol] | several | - | - | -
MALTHXabc: maltohexaose transport via ABC system | ATP [cytosol] + Water [cytosol] + Maltohexaose [extracellular space] -> ADP [cytosol] + proton [cytosol] + Maltohexaose [cytosol] + hydrogenphosphate [cytosol] | several | - | SP670_RS11450 or SP670_RS11455 or SP670_RS11445 | -
MALTTRabc: Maltotriose transport via ABC system | ATP [cytosol] + Water [cytosol] + maltotriose [extracellular space] -> ADP [cytosol] + proton [cytosol] + maltotriose [cytosol] + hydrogenphosphate [cytosol] | several | 3.6.3 | unknown gene and SP670_RS11450 and SP670_RS11445 and SP670_RS11455 | -
MALTabc: maltose transport via ABC system | ATP [cytosol] + Water [cytosol] + Maltose [extracellular space] -> ADP [cytosol] + proton [cytosol] + Maltose [cytosol] + hydrogenphosphate [cytosol] | several | 3.6.3.19 | ((SP670_RS11730 or SP670_RS09820 or SP670_RS09320) and (SP670_RS00810 or SP670_RS09825) and SP670_RS09830) or SP670_RS08250 or (SP670_RS11445 and SP670_RS11450 and SP670_RS11455) | -
MALTpts: maltose transport via PEP:Pyr PTS | Maltose [extracellular space] + Phosphoenolpyruvate [cytosol] -> Maltose 6-phosphate [cytosol] + Pyruvate [cytosol] | several | - | SP670_RS07760 and SP670_RS07760 and unknown gene and SP670_RS05415 | -
MANTRabc: mannotriose transport via ABC transporter | ATP [cytosol] + Water [cytosol] + mannotriose (beta-1,4) [extracellular space] -> ADP [cytosol] + proton [cytosol] + mannotriose (beta-1,4) [cytosol] + hydrogenphosphate [cytosol] | several | - | - | -
MANpts: D-mannose transport via PEP:Pyr PTS | D-Mannose [extracellular space] + Phosphoenolpyruvate [cytosol] -> D-Mannose 6-phosphate [cytosol] + Pyruvate [cytosol] | several | - | SP670_RS01790 or (SP670_RS01795 and SP670_RS01800 and unknown gene and SP670_RS05415 and SP670_RS01800) | -
METALAabc: L-methionyl-L-alanine transport via ABC system | ATP [cytosol] + Water [cytosol] + L-methionyl-L-alanine [extracellular space] -> ADP [cytosol] + proton [cytosol] + L-methionyl-L-alanine [cytosol] + hydrogenphosphate [cytosol] | several | - | SP670_RS09780 or SP670_RS09790 or SP670_RS09785 or (SP670_RS07280 or SP670_RS02185 or SP670_RS09800 or SP670_RS12365 or SP670_RS07980) | -
METDabc: D-methionine transport via ABC system | ATP [cytosol] + Water [cytosol] + D-Methionine [extracellular space] -> ADP [cytosol] + proton [cytosol] + D-Methionine [cytosol] + hydrogenphosphate [cytosol] | several | - | SP670_RS01170 and SP670_RS01185 and unknown gene | -
METSOX1abc: L-methionine S-oxide transport via ABC system | ATP [cytosol] + Water [cytosol] + L-Methionine Sulfoxide [extracellular space] -> ADP [cytosol] + proton [cytosol] + L-Methionine Sulfoxide [cytosol] + hydrogenphosphate [cytosol] | several | - | SP670_RS01185 and unknown gene and SP670_RS01170 | -
METSOX2abc: L-methionine R-oxide transport via ABC system | ATP [cytosol] + Water [cytosol] + L-methionine-R-sulfoxide [extracellular space] -> ADP [cytosol] + proton [cytosol] + L-methionine-R-sulfoxide [cytosol] + hydrogenphosphate [cytosol] | several | - | unknown gene and SP670_RS01185 and SP670_RS01170 | -
METabc: L-methionine transport via ABC system | ATP [cytosol] + Water [cytosol] + L-methionine [extracellular space] -> ADP [cytosol] + proton [cytosol] + L-methionine [cytosol] + hydrogenphosphate [cytosol] | several | - | 189423.5.2160_23.peg or 189423.5.253_25.peg or 189423.5.255_23.peg or 189423.5.256_24.peg or 189423.5.601_26.peg or 189423.5.603_27.peg or 189423.5.604_28.peg or 189423.5.794_23.peg | -
MK7te: Menaquinone secretion (menaquinone 7) | Menaquinone 7 [extracellular space] -> Menaquinone 7 [cytosol] | several | - | - | -
MNLpts: mannitol transport via PEP:Pyr PTS | D-Mannitol [extracellular space] + Phosphoenolpyruvate [cytosol] -> D-Mannitol 1-phosphate [cytosol] + Pyruvate [cytosol] | several | - | SP670_RS02345 and SP670_RS02355 and SP670_RS02345 and unknown gene and SP670_RS05415 | -
MNabc: manganese transport via ABC system | ATP [cytosol] + Water [cytosol] + Mn2+ [extracellular space] -> ADP [cytosol] + proton [cytosol] + Mn2+ [cytosol] + hydrogenphosphate [cytosol] | several | 3.6.3.35 | SP670_RS08605 and SP670_RS08595 and unknown gene and SP670_RS08600 | -
NACabc: Nicotinic acid transport in via ABC transporter | ATP [cytosol] + Water [cytosol] + Nicotinate [extracellular space] -> ADP [cytosol] + proton [cytosol] + Nicotinate [cytosol] + hydrogenphosphate [cytosol] | several | - | 189423.5.1106.peg | -
NAt3_1: Sodium Proton Antiporter (H:Na Is 1:1) | proton [extracellular space] + Sodium [cytosol] <-> proton [cytosol] + Sodium [extracellular space] | several | - | SP670_RS03565 or (unknown gene and SP670_RS03565) | -
NCAMt2r: Nicotinamide transport by proton symport reversible | proton [cytosol] + Nicotinamide [cytosol] <-> proton [extracellular space] + Nicotinamide [extracellular space] | several | - | - | -
NH4tb: Transport of Ammonium ion | Ammonium [extracellular space] <-> Ammonium [cytosol] | several | 3.2.1.18 | - | -
NMNP: NMN permease | NMN [extracellular space] -> NMN [cytosol] | several | - | 189423.5.2050_8.peg | -
O2t5i: O2 transport in via diffusion | O2 [extracellular space] -> O2 [cytosol] | several | - | - | -
PBt: Lead (Pb+2) ABC transporter | ATP [cytosol] + Water [cytosol] + Lead [cytosol] -> ADP [cytosol] + proton [cytosol] + Lead [extracellular space] + hydrogenphosphate [cytosol] | several | - | SP670_RS11400 or SP670_RS03880 | -
PIabc: phosphate transport via ABC system | ATP [cytosol] + Water [cytosol] + hydrogenphosphate [extracellular space] -> ADP [cytosol] + proton [cytosol] + 2 hydrogenphosphate [cytosol] | several | 3.6.3.27 | (SP670_RS04435 or SP670_RS11325) and (SP670_RS04445 or SP670_RS11335 or SP670_RS04450) and (SP670_RS11330 or SP670_RS04440) and (SP670_RS11320 or SP670_RS04430) | -
PIt7ir | 3 Sodium [extracellular space] + hydrogenphosphate [extracellular space] -> 3 Sodium [cytosol] + hydrogenphosphate [cytosol] | several | - | SP670_RS02850 | -
PNTOabc: Pantothenate transport via ECF transporter | ATP [cytosol] + Water [cytosol] + (R)-Pantothenate [extracellular space] -> ADP [cytosol] + proton [cytosol] + hydrogenphosphate [cytosol] + (R)-Pantothenate [cytosol] | several | - | - | -
PROabc: L-proline transport via ABC system | ATP [cytosol] + Water [cytosol] + L-proline [extracellular space] -> ADP [cytosol] + proton [cytosol] + hydrogenphosphate [cytosol] + L-proline [cytosol] | several | - | SP670_RS09640 or SP670_RS09635 | -
PYDXNabc: Pyridoxine transport via ECF transporter | ATP [cytosol] + Water [cytosol] + Pyridoxine [extracellular space] -> ADP [cytosol] + proton [cytosol] + hydrogenphosphate [cytosol] + Pyridoxine [cytosol] | several | - | 189423.5.1772_18.peg | -
Q8abc: Ubiquinone-8 uptake via ABC transporter | ATP [cytosol] + Water [cytosol] + Ubiquinone-8 [extracellular space] -> ADP [cytosol] + proton [cytosol] + hydrogenphosphate [cytosol] + Ubiquinone-8 [cytosol] | several | - | - | -
RAFFabc: raffinose transport via ABC system (import) | ATP [cytosol] + Water [cytosol] + Raffinose [extracellular space] -> ADP [cytosol] + proton [cytosol] + hydrogenphosphate [cytosol] + Raffinose [cytosol] | several | - | - | -
RIBFLVt2r: riboflavin transport in via proton symport reversible | proton [extracellular space] + Riboflavin [extracellular space] <-> proton [cytosol] + Riboflavin [cytosol] | several | - | SP670_RS02815 | -
SALCpts: salicin transport via PEP:Pyr PTS | Phosphoenolpyruvate [cytosol] + Salicin [extracellular space] -> Pyruvate [cytosol] + Salicin 6-phosphate [cytosol] | several | - | SP670_RS03205 and unknown gene and SP670_RS05415 and SP670_RS03205 and SP670_RS03205 | -
SBTpts: D sorbitol transport via PEPPyr PTS | Phosphoenolpyruvate [cytosol] + D-glucitol [extracellular space] -> Pyruvate [cytosol] + D-Sorbitol 6-phosphate [cytosol] | several | - | unknown genes and SP670_RS05415 and unknown genes | -
SO4t2: sulfate transport in via proton symport | proton [extracellular space] + sulfate [extracellular space] <-> proton [cytosol] + sulfate [cytosol] | several | - | - | -
SPMDabc: spermidine transport via ABC system | ATP [cytosol] + Water [cytosol] + Spermidine [extracellular space] -> ADP [cytosol] + proton [cytosol] + hydrogenphosphate [cytosol] + Spermidine [cytosol] | several | 3.6.3.31 | SP670_RS04500 and unknown gene and SP670_RS04490 and SP670_RS04485 and unknown gene and SP670_RS04495 and unknown gene | -
STYSabc: stachyose transport via ABC system (import) | ATP [cytosol] + Water [cytosol] + Stachyose [extracellular space] -> ADP [cytosol] + proton [cytosol] + hydrogenphosphate [cytosol] + Stachyose [cytosol] | several | - | - | -
SUCCt2r: succinate transport via proton symport | proton [extracellular space] + Succinate [extracellular space] <-> proton [cytosol] + Succinate [cytosol] | several | - | - | -
SUCpts: sucrose transport via PEP:Pyr PTS | Phosphoenolpyruvate [cytosol] + Sucrose [extracellular space] -> Pyruvate [cytosol] + Sucrose 6-phosphate [cytosol] | several | 2.7.1.69 | unknown gene and SP670_RS05415 and SP670_RS09015 and SP670_RS09015 | -
THMabc: thiamine transport via ABC system | ATP [cytosol] + Water [cytosol] + Thiamin [extracellular space] -> ADP [cytosol] + proton [cytosol] + hydrogenphosphate [cytosol] + Thiamin [cytosol] | several | - | 189423.5.2480_25.peg or 189423.5.2481_43.peg or 189423.5.2482_44.peg | -
THRt2r: L-threonine reversible transport via proton symport | proton [extracellular space] + L-threonine [extracellular space] <-> proton [cytosol] + L-threonine [cytosol] | several | - | - | -
TMAOt2r: Trimethylamine N-oxide transport via proton symport, reversible | proton [extracellular space] + Trimethylamine N-oxide [extracellular space] <-> proton [cytosol] + Trimethylamine N-oxide [cytosol] | several | - | - | -
TMAt2r: Trimethylamine transport via proton symport, reversible | proton [extracellular space] + trimethylamine [extracellular space] <-> proton [cytosol] + trimethylamine [cytosol] | several | - | - | -
TREpts: trehalose transport via PEP:Pyr PTS | Phosphoenolpyruvate [cytosol] + Trehalose [extracellular space] -> Pyruvate [cytosol] + alpha,alpha-Trehalose 6-phosphate [cytosol] | several | 2.7.1.69 | SP670_RS09755 and SP670_RS09755 and SP670_RS05415 and unknown gene | -
URAt2: uracil transport in via proton symport | proton [extracellular space] + uracil [extracellular space] -> proton [cytosol] + uracil [cytosol] | several | - | SP670_RS04890 | -
VALabc: L-valine transport via ABC system | ATP [cytosol] + Water [cytosol] + L-valine [extracellular space] -> ADP [cytosol] + proton [cytosol] + hydrogenphosphate [cytosol] + L-valine [cytosol] | several | - | 189423.5.1659_24.peg or 189423.5.1660_25.peg or 189423.5.1661_26.peg or 189423.5.1662_23.peg or 189423.5.1664_22.peg | -
VALtec: L-Valine Transport via Diffusion (Extracellular to Cytosol) | L-valine [extracellular space] <-> L-valine [cytosol] | several | - | 189423.5.250_29.peg | -
VALt2: L valine transport in via proton symport | proton [extracellular space] + L-valine [extracellular space] -> proton [cytosol] + L-valine [cytosol] | several | - | SP670_RS03415 | -
VALt4: L-Valine Transport in via Sodium Symport | Sodium [extracellular space] + L-valine [extracellular space] -> Sodium [cytosol] + L-valine [cytosol] | several | - | 189423.5.733_27.peg | -
XANt2: xanthine transport in via proton symport | proton [extracellular space] + Xanthine [extracellular space] -> proton [cytosol] + Xanthine [cytosol] | several | - | 189423.5.2038.peg | -
XYLabc: D-xylose transport via ABC system | ATP [cytosol] + Water [cytosol] + aldehydo-D-xylose [extracellular space] -> ADP [cytosol] + proton [cytosol] + hydrogenphosphate [cytosol] + aldehydo-D-xylose [cytosol] | several | - | - | -
r1421: Free Diffusion | formaldehyde [extracellular space] <-> formaldehyde [cytosol] | several | - | - | -
r2137: Major Facilitator(MFS) TCDB:2.A.1.14.6 | Chloride [extracellular space] <-> Chloride [cytosol] | several | - | - | -
t7ACZP: 7-Aminoclonazepam transport, reversible, hypothetical reaction | 7-Aminoclonazepam [extracellular space] <-> 7-Aminoclonazepam [cytosol] | several | - | - | -
tANZP: 7-Amino Nitrozepam transport, reversible, hypothetical reaction | 7-Amino Nitrozepam [extracellular space] <-> 7-Amino Nitrozepam [cytosol] | several | - | - | -
tCAP: Chloramphenicol transport, reversible, hypothetical reaction | Chloramphenicol [extracellular space] <-> Chloramphenicol [cytosol] | several | - | - | -
tCZP: Clonazepam transport, reversible, hypothetical reaction | Clonazepam [extracellular space] <-> Clonazepam [cytosol] | several | - | - | -
tNCAP: Nitrosochloramphenicol transport, reversible, hypothetical reaction | Nitrosochloramphenicol [extracellular space] <-> Nitrosochloramphenicol [cytosol] | several | - | - | -
tNZP: Nitrazepam transport, reversible, hypothetical reaction | Nitrazepam, Benzalin, Neozepam [extracellular space] <-> Nitrazepam, Benzalin, Neozepam [cytosol] | several | - | - | -
Cuabc: Copper transport via ABC system | ATP [cytosol] + Cu2+ [extracellular space] + Water [cytosol] -> ADP [cytosol] + Cu2+ [cytosol] + proton [cytosol] + hydrogenphosphate [cytosol] | several | 3.6.3.4 | SP670_RS03880 or SP670_RS11400 | -
Cut1: Copper export via ATPase | ATP [cytosol] + Cu2+ [cytosol] + Water [cytosol] -> ADP [cytosol] + Cu2+ [extracellular space] + proton [cytosol] + hydrogenphosphate [cytosol] | several | 3.6.3, 3.6.3.4 | SP670_RS11400 or SP670_RS03880 | -
MG2abc: magnesium transport via ABC system | ATP [cytosol] + Water [cytosol] + magnesium [extracellular space] -> ADP [cytosol] + proton [cytosol] + magnesium [cytosol] + hydrogenphosphate [cytosol] | several | 3.6.3.2 | - | -
MGt5: magnesium transport in/out via permease (no H+) | magnesium [cytosol] <-> magnesium [extracellular space] | several | - | SP670_RS01310 or SP670_RS09165 | -
PTRCabc: Putrescine-ABC transport | ATP [cytosol] + Water [cytosol] + Putrescine [extracellular space] -> ADP [cytosol] + proton [cytosol] + hydrogenphosphate [cytosol] + Putrescine [cytosol] | several | 3.6.3.31 | unknown gene and SP670_RS04490 and SP670_RS04500 and SP670_RS04485 and unknown genes and SP670_RS04495 | -
PTRCtex2: putrescine excretion (cytosol to extracellular) | Putrescine [cytosol] -> Putrescine [extracellular space] | several | - | - | -

Genes: SP670_RS08780, SP670_RS05415, SP670_RS09780, SP670_RS09790, SP670_RS09785, SP670_RS02185, SP670_RS07280, SP670_RS09800, SP670_RS07980, SP670_RS12365, SP670_RS03205, SP670_RS09320, SP670_RS09820, SP670_RS11730, SP670_RS00810, SP670_RS09825, SP670_RS09830, SP670_RS08250, 189423.5.568_30.peg, 189423.5.1629_16.peg, SP670_RS11400, SP670_RS03880, SP670_RS09620, SP670_RS10655, SP670_RS01895, SP670_RS01615, SP670_RS02750, SP670_RS10645, SP670_RS01905, SP670_RS01625, SP670_RS01885, SP670_RS01620, SP670_RS10650, SP670_RS09165, SP670_RS01310, 189423.5.252_19.peg, 189423.5.725_19.peg, 189423.5.885_20.peg, 189423.5.1559_25.peg, 189423.5.1560_24.peg, 189423.5.1561_23.peg, 189423.5.1562_22.peg, 189423.5.2500_27.peg, SP670_RS07160, SP670_RS08435, SP670_RS07760, 189423.5.1097_24.peg, SP670_RS09640, SP670_RS09635, SP670_RS11825, 189423.5.818_26.peg, 189423.5.819_29.peg, 189423.5.1659_24.peg, 189423.5.1660_25.peg, 189423.5.1661_26.peg, 189423.5.1662_23.peg, 189423.5.1664_22.peg, SP670_RS03415, 189423.5.733_27.peg, 189423.5.250_29.peg, SP670_RS00755, SP670_RS02775, SP670_RS00760, SP670_RS02780, SP670_RS05380, SP670_RS02770, SP670_RS02760, SP670_RS05375, 189423.5.567_23.peg, SP670_RS11450, SP670_RS11455, SP670_RS11445, SP670_RS01790, SP670_RS01795, SP670_RS01800, SP670_RS01170, SP670_RS01185, 189423.5.2160_23.peg, 189423.5.253_25.peg, 189423.5.255_23.peg, 189423.5.256_24.peg, 189423.5.601_26.peg, 189423.5.603_27.peg, 189423.5.604_28.peg, 189423.5.794_23.peg, SP670_RS02345, SP670_RS02355, SP670_RS08605, SP670_RS08595, SP670_RS08600, 189423.5.1106.peg, SP670_RS03565, 189423.5.2050_8.peg, SP670_RS04435, SP670_RS11325, SP670_RS04445, SP670_RS11335, SP670_RS04450, SP670_RS11330, SP670_RS04440, SP670_RS11320, SP670_RS04430, SP670_RS02850, SP670_RS04490, SP670_RS04500, SP670_RS04485, SP670_RS04495, 189423.5.1772_18.peg, SP670_RS02815, SP670_RS09015, 189423.5.2480_25.peg, 189423.5.2481_43.peg, 189423.5.2482_44.peg, SP670_RS09755, SP670_RS04890, 189423.5.2038.peg, SP670_RS11760, SP670_RS11765, 189423.5.2428.peg